One subsystem of L_lactis_310 (DriesClose/Validation-PaRMMoSaHN), a genome-scale metabolic model of an organism or community that the file does not name: 40 reactions and 19 genes.

- D-Glucose + ATP → H+ + ADP + D-glucose-6-phosphate in the cytosol. ATP:D-glucose 6-phosphotransferase (EC 2.7.1.1, 2.7.1.2), encoded by MAHDIM_11645.
- D-glucose-6-phosphate ⇌ D-fructose-6-phosphate in the cytosol. D-glucose-6-phosphate aldose-ketose-isomerase (EC 5.3.1.9), encoded by MAHDIM_12300.
- Phosphate + D-fructose-6-phosphate → H2O + Acetylphosphate + D-Erythrose4-phosphate in the cytosol. D-fructose-6-phosphate D-erythrose-4-phosphate-lyase (adding phosphate; acetyl-phosphate-forming) (EC 4.1.2.22), encoded by MAHDIM_08150.
- ATP + Acetate ⇌ ADP + Acetylphosphate in the cytosol. ATP:acetate phosphotransferase (EC 2.7.2.1), encoded by MAHDIM_11590 or MAHDIM_11595.
- D-fructose-6-phosphate + Glyceraldehyde3-phosphate ⇌ D-Erythrose4-phosphate + D-Xylulose5-phosphate in the cytosol. D-Fructose 6-phosphate:D-glyceraldehyde-3-phosphate glycolaldehyde transferase (EC 2.2.1.1), encoded by MAHDIM_09155.
- D-Ribulose5-phosphate ⇌ D-Xylulose5-phosphate in the cytosol. D-Ribulose-5-phosphate 3-epimerase (EC 5.1.3.1), encoded by MAHDIM_11200.
- Phosphate + D-Xylulose5-phosphate → H2O + Acetylphosphate + Glyceraldehyde3-phosphate in the cytosol. D-Xylulose 5-phosphate D-glyceraldehyde-3-phosphate-lyase (adding phosphate; acetyl-phosphate-forming) (EC 4.1.2.9), encoded by MAHDIM_08150.
- Phosphate + NAD + Glyceraldehyde3-phosphate ⇌ H+ + NADH + 1,3-Bisphospho-D-glycerate in the cytosol. D-Glyceraldehyde-3-phosphate:NAD+ oxidoreductase(phosphorylating) (EC 1.2.1.12), encoded by MAHDIM_03160 or MAHDIM_12715.
- 3-Phosphoglycerate + ATP ⇌ ADP + 1,3-Bisphospho-D-glycerate in the cytosol. ATP:3-phospho-D-glycerate 1-phosphotransferase (EC 2.7.2.3), encoded by MAHDIM_01840.
- Glyceraldehyde3-phosphate + Sedoheptulose7-phosphate ⇌ ribose-5-phosphate + D-Xylulose5-phosphate in the cytosol. Sedoheptulose-7-phosphate:D-glyceraldehyde-3-phosphate glycolaldehyde transferase (EC 2.2.1.1), encoded by MAHDIM_09155.
- ribose-5-phosphate ⇌ D-Ribulose5-phosphate in the cytosol. D-ribose-5-phosphate aldose-ketose-isomerase (EC 5.3.1.6), encoded by MAHDIM_12650.
- alpha-D-Ribose 5-phosphate ⇌ D-Ribulose5-phosphate in the cytosol. D-ribose-5-phosphate aldose-ketose-isomerase (EC 5.3.1.6), encoded by MAHDIM_12650.
- ribose-5-phosphate + Aminofructose 6-phosphate ⇌ Sedoheptulose7-phosphate + Iminoerythrose 4-phosphate in the cytosol. sedoheptulose-7-phosphate:D-glyceraldehyde-3-phosphate glycolaldehydetransferase (EC 2.2.1.1), encoded by MAHDIM_09155.
- Glyceraldehyde3-phosphate + Sedoheptulose7-phosphate ⇌ D-fructose-6-phosphate + D-Erythrose4-phosphate in the cytosol. sedoheptulose-7-phosphate:D-glyceraldehyde-3-phosphate glyceronetransferase (EC 2.2.1.2), no gene assigned.
- beta-D-Glucose 6-phosphate ⇌ D-fructose-6-phosphate in the cytosol. beta-D-Glucose 6-phosphate ketol-isomerase (EC 5.3.1.9), encoded by MAHDIM_12300.
- Glyceraldehyde3-phosphate + 6-O-phosphonato-beta-D-fructofuranose ⇌ D-Erythrose4-phosphate + D-Xylulose5-phosphate in the cytosol. beta-D-Fructose 6-phosphate:D-glyceraldehyde-3-phosphate glycolaldehyde transferase (EC 2.2.1.1), encoded by MAHDIM_09155.
- TPP + D-Xylulose5-phosphate ⇌ Glyceraldehyde3-phosphate + 2-(1,2-Dihydroxyethyl)-TPP in the cytosol. D-xylulose-5-phosphate:thiamin diphosphate glycolaldehydetransferase (EC 2.2.1.1), encoded by MAHDIM_09155.
- Glyceraldehyde3-phosphate + Sedoheptulose7-phosphate ⇌ D-Xylulose5-phosphate + alpha-D-Ribose 5-phosphate in the cytosol. Sedoheptulose-7-phosphate:D-glyceraldehyde-3-phosphate glycolaldehyde transferase (EC 2.2.1.1), encoded by MAHDIM_09155.
- Aminofructose 6-phosphate + alpha-D-Ribose 5-phosphate ⇌ Sedoheptulose7-phosphate + Iminoerythrose 4-phosphate in the cytosol. sedoheptulose-7-phosphate:D-glyceraldehyde-3-phosphate glycolaldehydetransferase (EC 2.2.1.1), encoded by MAHDIM_09155.
- TPP + Sedoheptulose7-phosphate ⇌ ribose-5-phosphate + 2-(1,2-Dihydroxyethyl)-TPP in the cytosol. D-Sedoheptulose-7-phosphate:thiamin diphosphate glycolaldehydetransferase (EC 2.2.1.1), encoded by MAHDIM_09155.
- TPP + Sedoheptulose7-phosphate ⇌ 2-(1,2-Dihydroxyethyl)-TPP + alpha-D-Ribose 5-phosphate in the cytosol. D-Sedoheptulose-7-phosphate:thiamin diphosphate glycolaldehydetransferase (EC 2.2.1.1), encoded by MAHDIM_09155.
- D-glucose-6-phosphate ⇌ beta-D-Glucose 6-phosphate in the cytosol. alpha-D-Glucose 6-phosphate ketol-isomerase (EC 5.3.1.9), encoded by MAHDIM_12300.
- 2-Phospho-D-glycerate ⇌ H2O + Phosphoenolpyruvate in the cytosol. 2-phospho-D-glycerate hydro-lyase (phosphoenolpyruvate-forming) (EC 4.2.1.11), encoded by MAHDIM_02005 or MAHDIM_03710.
- H+ + ADP + Phosphoenolpyruvate → Pyruvate + ATP in the cytosol. ATP:pyruvate 2-O-phosphotransferase (EC 2.7.1.40), encoded by MAHDIM_07585.
- NAD + L-Lactate ⇌ H+ + Pyruvate + NADH in the cytosol. (S)-Lactate:NAD+ oxidoreductase (EC 1.1.1.27), encoded by MAHDIM_02510 or MAHDIM_02850 or MAHDIM_06440 or MAHDIM_07580.
- H+ + Phosphoenolpyruvate + GDP → Pyruvate + GTP in the cytosol. GTP:pyruvate 2-O-phosphotransferase (EC 2.7.1.40), encoded by MAHDIM_07585.
- H+ + Phosphoenolpyruvate + CDP → Pyruvate + CTP in the cytosol. CTP:pyruvate 2-O-phosphotransferase (EC 2.7.1.40), encoded by MAHDIM_07585.
- H+ + UDP + Phosphoenolpyruvate → Pyruvate + UTP in the cytosol. UTP:pyruvate 2-O-phosphotransferase (EC 2.7.1.40), encoded by MAHDIM_07585.
- H+ + Phosphoenolpyruvate + IDP → Pyruvate + ITP in the cytosol. ITP:pyruvate 2-O-phosphotransferase (EC 2.7.1.40), encoded by MAHDIM_07585.
- H+ + Phosphoenolpyruvate + dADP → Pyruvate + dATP in the cytosol. dATP:pyruvate 2-O-phosphotransferase (EC 2.7.1.40), encoded by MAHDIM_07585.
- H+ + Phosphoenolpyruvate + dGDP → Pyruvate + dGTP in the cytosol. dGTP:pyruvate 2-O-phosphotransferase (EC 2.7.1.40), encoded by MAHDIM_07585.
- H+ + Phosphoenolpyruvate + NDP → Pyruvate + NTP in the cytosol. NTP:pyruvate O2-phosphotransferase (EC 2.7.1.40), encoded by MAHDIM_07585.
- 2-Phospho-D-glycerate ⇌ 3-Phosphoglycerate in the cytosol. 2-Phospho-D-glycerate 2,3-phosphomutase (EC 5.4.2.11, 3.1.3.13), encoded by MAHDIM_02330.
- beta-D-Glucose + ATP → H+ + ADP + beta-D-Glucose 6-phosphate in the cytosol. ATP:beta-D-glucose 6-phosphotransferase (EC 2.7.1.1, 2.7.1.2), encoded by MAHDIM_11645.
- NAD + 3-Mercaptolactate ⇌ H+ + NADH + Mercaptopyruvate in the cytosol. 3-Mercaptolactate:NAD+ oxidoreductase (EC 1.1.1.27), encoded by MAHDIM_02510 or MAHDIM_02850 or MAHDIM_06440 or MAHDIM_07580.
- 3-Phospho-D-erythronate ⇌ H2O + Phosphoenol-4-deoxy-3-tetrulosonate in the cytosol. 3-Phospho-D-erythronate hydro-lyase (EC 4.2.1.11), encoded by MAHDIM_02005 or MAHDIM_03710.
- ATP + ALPHA-D-GLUCOSE → H+ + ADP + 6-O-phosphonato-alpha-D-glucopyranose in the cytosol. ATP:alpha-D-glucose 6-phosphotransferase (EC 2.7.1.1, 2.7.1.2), encoded by MAHDIM_11645.
- 6-O-phosphonato-alpha-D-glucopyranose ⇌ 6-O-phosphonato-beta-D-fructofuranose in the cytosol. alpha-D-Glucose 6-phosphate ketol-isomerase (EC 5.3.1.9), encoded by MAHDIM_12300.
- Phosphate + 6-O-phosphonato-beta-D-fructofuranose → H2O + Acetylphosphate + D-Erythrose4-phosphate in the cytosol. D-fructose-6-phosphate D-erythrose-4-phosphate-lyase (adding phosphate, acetyl-phosphate-forming) (EC 4.1.2.22), encoded by MAHDIM_08150.
- L-ribulose-5-phosphate ⇌ L-Xylulose 5-phosphate in the cytosol. Ribulose Phosphate 3 Epimerase (EC 5.1.3.1), encoded by MAHDIM_11200.

Genes: MAHDIM_07585, MAHDIM_11645, MAHDIM_11590, MAHDIM_11595, MAHDIM_02005, MAHDIM_03710, MAHDIM_02510, MAHDIM_02850, MAHDIM_06440, MAHDIM_07580, MAHDIM_08150, MAHDIM_12300, MAHDIM_12650, MAHDIM_03160, MAHDIM_12715, MAHDIM_09155, MAHDIM_01840, MAHDIM_02330, MAHDIM_11200

Subsystem: Bifidobacterium shunt